Path2Models BMID000000141740: Fluorobenzoate degradation
Organism: Catenulispora acidiphila (strain DSM 44928 / NRRL B-24433 / NBRC 102108 / JCM 14897)
2 reactions and 2 genes.
The model assigns no subsystems; reactions are grouped by the KEGG pathway of their KEGG reaction, so a group may be only a fragment of its pathway. Arrows are two-way because the pipeline did not curate directions.

reaction | equation | compartment | EC | gene rule | PMID
MNXR60665_i: 4-fluoromuconolactone lactonohydrolase | H2O + 4-Fluoromuconolactone <-> 2 H(+) + maleylacetate + fluoride | intracellular | 3.1.1.45 | Caci_1727 or Caci_5204 | -
MNXR60664_i: 5-fluoromuconolactone lactonohydrolase | H2O + 5-Fluoromuconolactone <-> 2 H(+) + maleylacetate + fluoride | intracellular | 3.1.1.45 | Caci_1727 or Caci_5204 | -